One subsystem of AGORA2 Staphylococcus epidermidis VCU129, a genome-scale metabolic model of Staphylococcus epidermidis VCU129, version 2.01: 10 reactions and 14 genes.

reaction | equation | compartment | EC | gene rule | PMID
L-arabinitol:NADP oxidoreductase | L-arabinitol + Nicotinamide adenine dinucleotide phosphate ⇌ L-arabinose + proton + Nicotinamide adenine dinucleotide phosphate - reduced | cytosol | 1.1.1.21 | SEVCU129_RS00200 or SEVCU129_RS04825 | -
L-arabinose isomerase | L-arabinose ⇌ L-Ribulose | cytosol | 5.3.1.4 | WP_002447815.1 or SEVCU129_RS10730 | -
2-dehydro-3-deoxygluconokinase | 2-Dehydro-3-deoxy-D-gluconate + ATP → 2-Dehydro-3-deoxy-D-gluconate 6-phosphate + ADP + proton | cytosol | 2.7.1.178, 2.7.1.45 | SEVCU129_RS07390 | -
D ribose aldose ketose isomerase | D-ribose ⇌ D-ribulose | cytosol | - | WP_002491337.1 or SEVCU129_RS05865 | -
GDP-L-galactose phosphorylase | hydrogenphosphate + GDP-L-galactose ⇌ D-galactopyranose 1-phosphate + GDP + proton | cytosol | - | WP_002490958.1 | -
L-Galactono-1,4-lactone:oxygen 3-oxidoreductase | L-Galactono-1,4-lactone + O2 ⇌ L-ascorbate + Hydrogen peroxide + proton | cytosol | - | WP_002486326.1 | -
D-Galactono-1,4-lactone hydroxyacylhydrolase | gamma-D-Galactonolactone + Water ⇌ D-Galactonate + proton | cytosol | - | WP_002490933.1 | -
ATP:D-galacturonate 1-phosphotransferase | ATP + D-Galacturonate ⇌ ADP + D-Galacturonate 1-phosphate | cytosol | - | WP_002446596.1 | -
L-ribulose-5-phosphate 3-epimerase | L-Ribulose 5-phosphate ⇌ L-Xylulose 5-phosphate | cytosol | 5.1.3.22, 5.-.-.- | 904345.3.1220_38.peg | -
xylose isomerase | aldehydo-D-xylose ⇌ D-xylulose | cytosol | 5.3.1.5 | WP_002491159.1 or SEVCU129_RS07830 | -

Subsystem: Pentose and glucuronate interconversions